One subsystem of filtered-Reactions.tbl (DriesClose/Validation-PaRMMoSaHN), a genome-scale metabolic model of an organism or community that the file does not name: 4 reactions and 3 genes.

1. 3-Hydroxypropionyl-CoA hydro-lyase, EC 4.2.1.116
   3-Hydroxypropanoyl-CoA <-> H2O + Acrylyl-CoA  (cytosol)
   Genes: NOEMGP_14210
   KEGG R03045; MetaNetX MNXR100691

2. Acetyl-CoA carbon-dioxide ligase, EC 2.1.3.15
   Acetyl-CoA + carboxybiotin -> Malonyl-CoA + BIOT  (cytosol)
   Genes: NOEMGP_14460

3. biotin-carboxyl-carrier-protein:carbon-dioxide ligase (ADP-forming), EC 6.3.4.14
   ATP + H2CO3 + Holo-[carboxylase] -> H+ + ADP + Phosphate + Carboxybiotin-carboxyl-carrier protein  (cytosol)
   Genes: NOEMGP_14455
   KEGG R04385; MetaNetX MNXR96330

4. Acetyl-CoA:carbon-dioxide ligase (ADP-forming), EC 2.1.3.15
   Acetyl-CoA + Carboxybiotin-carboxyl-carrier protein -> Malonyl-CoA + Holo-[carboxylase]  (cytosol)
   Genes: NOEMGP_14460
   KEGG R04386; MetaNetX MNXR95220

Genes: NOEMGP_14210, NOEMGP_14460, NOEMGP_14455

Subsystem: glyoxylate assimilation